One subsystem of Bifidobacterium longum infantis ATCC 15697 (SysBioengLab/iLR578), a genome-scale metabolic model of Bifidobacterium longum subsp. infantis: 143 reactions and 110 genes.

reaction | equation | compartment | EC | gene rule | PMID
Demand for ATP, Cytosolic | ATP + H2O → ADP + H+ + phosphate | cytosol | - | - | -
Ethanol exchange | ethanol → 100 Ratio_EX_ac(e)_EX_etoh(e) | extracellular space | - | - | -
Acetate exchange | acetate + 2 Ratio_EX_ac(e)_EX_lac_L(e) + Ratio_EX_ac(e)_EX_etoh(e) + Ratio_EX_ac(e)_EX_for(e) → | extracellular space | - | - | -
Formate exchange | Formate → 100 Ratio_EX_ac(e)_EX_for(e) | extracellular space | - | - | -
L-Lactate exchange | (S)-lactate → 3.5 Ratio_EX_ac(e)_EX_lac_L(e) | extracellular space | - | - | -
DNA replication | → DNA replication | cytosol | - | (Blon_0001 and Blon_1015 and Blon_0160 and Blon_1616 and Blon_0173 and Blon_0175 and Blon_1995 and Blon_2131 and Blon_0006 and Blon_0007 and Blon_0730 and Blon_0891 and Blon_0907 and Blon_0908 and Blon_0961 and Blon_0966 and Blon_1249 and Blon_1791 and Blon_0003 and Blon_0235 and Blon_0590 and Blon_0808 and Blon_0817) or (Blon_0001 and Blon_1015 and Blon_0160 and Blon_1616 and Blon_0173 and Blon_0175 and Blon_1995 and Blon_2131 and Blon_0006 and Blon_0007 and Blon_0730 and Blon_0891 and Blon_0907 and Blon_0908 and Blon_0961 and Blon_0966 and Blon_1249 and Blon_0590 and Blon_0817) or (Blon_0001 and Blon_1015 and Blon_0160 and Blon_1616 and Blon_0173 and Blon_0175 and Blon_1995 and Blon_2131 and Blon_0006 and Blon_0007 and Blon_0730 and Blon_0891 and Blon_0907 and Blon_0908 and Blon_0961 and Blon_0966 and Blon_1791 and Blon_0003 and Blon_0808) or (Blon_0001 and Blon_1015 and Blon_0160 and Blon_1616 and Blon_0173 and Blon_0175 and Blon_1995 and Blon_2131 and Blon_0006 and Blon_0007 and Blon_0730 and Blon_0891 and Blon_0907 and Blon_0908 and Blon_0961 and Blon_0966 and Blon_1791 and Blon_0003 and Blon_0817) or (Blon_0001 and Blon_1015 and Blon_0160 and Blon_1616 and Blon_0173 and Blon_0175 and Blon_1995 and Blon_2131 and Blon_0006 and Blon_0007 and Blon_0730 and Blon_0891 and Blon_0907 and Blon_0908 and Blon_0961 and Blon_0966 and Blon_0003 and Blon_0235 and Blon_0808) or (Blon_0001 and Blon_1015 and Blon_0160 and Blon_1616 and Blon_0173 and Blon_0175 and Blon_1995 and Blon_2131 and Blon_0006 and Blon_0007 and Blon_0730 and Blon_0891 and Blon_0907 and Blon_0908 and Blon_0961 and Blon_0966 and Blon_0003 and Blon_0590 and Blon_0808) | -
Protein biosynthesis | → Protein biosynthesis | cytosol | - | Blon_1012 or Blon_1056 or Blon_1153 or Blon_1487 or Blon_1602 or Blon_1612 or Blon_1867 or (Blon_1883 and Blon_1884) or Blon_0191 or (Blon_1924 and Blon_1925) or (Blon_1965 and Blon_1966 and Blon_1967 and Blon_1968 and Blon_1969) or Blon_2133 or Blon_2161 or Blon_2178 or (Blon_2210 and Blon_2212 and Blon_2214 and Blon_2218 and Blon_2220 Blon_2222 and Blon_2223 and Blon_2224 and Blon_2225 and Blon_2226 and Blon_2227 and Blon_2228 and Blon_2229 and Blon_2230 and Blon_2231 and Blon_2232 and Blon_2233 and Blon_2234 and Blon_2235 and Blon_2236 and Blon_2237 and Blon_2238) or (Blon_2213 and Blon_2219 and Blon_2221) or (Blon_2244 and Blon_2245) or Blon_2255 or (Blon_2266 and Blon_2267) or Blon_2271 or Blon_2293 or (Blon_2300 and Blon_2301) or Blon_2318 or (Blon_0234 and Blon_0236 and Blon_0237) or Blon_2426 or (Blon_0258 and Blon_0259 and Blon_0260) or Blon_0275 or Blon_0338 or Blon_0383 Blon_0393 or Blon_0401 or Blon_0420 or Blon_0547 or Blon_0574 or Blon_0589 or Blon_0064 or Blon_0653 or (Blon_0705 and Blon_0706) or (Blon_0903 and Blon_0904) | -
RNA transcription | → RNA transcription | cytosol | - | Blon_2048 and Blon_2049 and Blon_2052 and Blon_2199 and Blon_2211 and Blon_2487 and Blon_2498 and Blon_0350 and Blon_0400 and Blon_0960 | -
Boundary reactions, cytosol, leaves the system: 4-Hydroxy-benzyl alcohol; glycolaldehyde.
Boundary reactions, cytosol, both ways: 4,5-dihydroxy-2,3-pentanedione; Produced biomass.
Boundary reactions, extracellular space, leaves the system: (S)-propane-1,2-diol; chenodeoxycholate; Tn antigen; acetaldehyde; N-acetyl-D-glucosamine; N-acetylneuraminate; Arbutin; Cholate; N,N-diacetylchitobiose; Dextrin; glycochenodeoxycholate; disialyl-T antigen; D-Fructose; L-fucose; D-Galactose; glycolaldehyde; glycocholate; D-glucose; D-glucuronate; Glycerol; Glycerol 3-phosphate; Hypoxanthine; Chicory inulin, 30 monosaccharide units (29 fru, 1 glc) on average; Kestose (2 fru, 1 glc inulin-type fructo-oligosaccharide); Kestopentaose (4 fru, 1 glc inulin-type fructo-oligosaccharide); Kestotetraose (3 fru, 1 glc inulin-type fructo-oligosaccharide); Lactose; Maltose; Maltohexaose; maltotriose; Melibiose; O2; oxalate(2-); Raffinose; D-ribose; Salicin; Stachyose; Succinate; Sucrose; Taurine; taurocholate; taurochenodeoxycholate; Trehalose; Xanthine; Methylglyoxal; (R)-S-Lactoyglutathione; Glutathione.
Boundary reactions, extracellular space, both ways: 4-Aminobenzoate; 5-Methyltetrahydrofolate; protein-linked serine or threonine residue (O-glycosylation site); Adenine; L-alanyl-L-aspartate; L-alanyl-L-glutamine; L-alanyl-L-glutamate; L-alanylglycine; L-alanyl-L-histidine; L-alanyl-L-leucine; L-alanyl-L-threonine; L-argininium(1+); L-asparagine; L-aspartate(1-); Biotin; calcium(2+); Cadmium; L-cysteinylglycine; Chloride; carbon dioxide; Co2+; Cu2+; Fe2+; Fe3+; Folate; Glycyl-L-asparagine; Glycyl-L-aspartate; Gly-Cys; Glycyl-L-glutamine; Glycyl-L-glutamate; Glycylleucine; Glycyl-L-methionine; Glycylphenylalanine; Glycylproline; Glycyl-L-tyrosine; proton; Water; Hg2+; potassium; L-lysinium(1+); D-Methionine; L-methionine; L-methionyl-L-alanine; L-methionine-R-sulfoxide; L-Methionine Sulfoxide; magnesium; Mn2+; Sodium; Nicotinate; Ammonium; nickel; Lead; hydrogenphosphate; (R)-Pantothenate; Diphosphate; Riboflavin; L-serine; sulfate; 5,6,7,8-Tetrahydrofolate; Thiamin; L-tryptophan; L-tyrosine; uracil; Urea; Zinc.
Boundary reactions, extracellular space, enters the system: L-alanine; L-cysteine; L-glutamine; L-glutamate(1-); Glycine; L-histidine; L-isoleucine; L-leucine; L-phenylalanine; L-proline; L-threonine; L-valine; Lacto-N-Biose; Galacto-N-Biose; Lacto-N-neotetraose.
Boundary reactions, extracellular space, closed by default: Lacto-N-tetraose; 2-fucosyllactose; 3-fucosyllactose; 6-sialyllactose.

Subsystem: Exchange/demand reaction